A KEGG organism pathway
Organism: Lysobacter sp. CW239 (Prokaryotes > Bacteria > other Gammaproteobacteria > Lysobacter)
Projected from a reference pathway through KEGG orthologs, so not all of it need apply to this organism.
Only part of this genome's gene assignments is listed here.

## Genes
- flgB (H2514_10285): flagellar basal-body rod protein FlgB [K02387]
- flgC (H2514_10290): flagellar basal-body rod protein FlgC [K02388]
- flgD (H2514_10295): flagellar basal-body rod modification protein FlgD [K02389]
- flgE (H2514_10300): flagellar hook protein FlgE [K02390]
- flgG (H2514_10310): flagellar basal-body rod protein FlgG [K02392]
- H2514_10325: glucosaminidase domain-containing protein [K02395]
- flgK (H2514_10330): flagellar hook-associated protein 1 [K02396]
- flgL (H2514_10335): flagellar hook-associated protein 3 FlgL [K02397]
- flgM (H2514_10270): negative regulator of flagellin synthesis FlgM [K02398]
- flhA (H2514_10455): flagellar biosynthesis protein FlhA [K02400]
- flhB (H2514_10450): flagellar biosynthesis protein FlhB [K02401]
- fliD (H2514_10345): flagellar hook-associated protein 2 [K02407]
- fliE (H2514_10380): flagellar hook-basal body complex protein FliE [K02408]
- fliF (H2514_10385): flagellar M-ring protein FliF [K02409]
- fliG (H2514_10390): flagellar motor switch protein FliG [K02410]
- fliI (H2514_10400): flagellum-specific ATP synthase [K02412; EC 7.4.2.8]
- fliJ (H2514_10405): flagellar protein FliJ [K02413]
- fliM (H2514_10420): flagellar motor switch protein FliM [K02416]
- fliN (H2514_10425): flagellar motor switch protein FliN [K02417]
- fliO (H2514_10430): flagellar protein FliO/FliZ [K02418]
- fliP (H2514_10435): flagellar biosynthesis protein FliP [K02419]
- fliQ (H2514_10440): flagellar biosynthesis protein FliQ [K02420]
- fliR (H2514_10445): flagellar biosynthesis protein FliR [K02421]
- fliS (H2514_10350): flagellar secretion chaperone FliS [K02422]
- motD (H2514_10495): chemotaxis protein MotB [K02557]
- rpoD (H2514_00740): RNA polymerase primary sigma factor [K03086]

Name of this pathway: Flagellar assembly - Lysobacter sp. CW239
KEGG pathway lyw02040
Class: Cellular Processes > Cell motility
